Amino acid metabolism: Valine, Leucine and Isoleucine degradation in an organism or community that the file does not name
Subsystem of iMK_draft06 (jdtibochab/sensitivityAnalysis), a genome-scale metabolic model of an organism or community that the file does not name. It holds 15 reactions and 46 genes.
The model file names no subsystems; reactions are grouped by the subsystem or pathway that their identifiers have in BiGG, VMH, KEGG or MetaCyc, so a group may be only a fragment of its pathway.

- 3-Methylglutaconyl-CoA + H2O <-> Hydroxymethylglutaryl CoA C27H39N7O20P3S in the mitochondria. Methylglutaconyl-coa hydratase (EC 4.2.1.18), encoded by CylT004941-RA or CylT007175-RA or CylT011443-RA or CylT013042-RA or CylT019833-RA or CylT030153-RA. Reaction included by getModelFromHomology
- Hydroxymethylglutaryl CoA C27H39N7O20P3S -> Acetoacetate + Acetyl-CoA in the mitochondria. Hydroxymethylglutaryl-CoA lyase (EC 4.1.3.4), encoded by CylT004574-RA or CylT007563-RA or CylT011097-RA. Reaction included by getModelFromHomology
- Flavin adenine dinucleotide oxidized + Isovaleryl-CoA -> 3-Methylbut-2-enoyl-CoA + Flavin adenine dinucleotide reduced in the mitochondria. Isovaleryl-coa dehydrogenase (EC 1.3.8.4, 1.3.8.7, 1.3.99.10), encoded by CylT024428-RA. Reaction included by getModelFromHomology
- (S)-3-Hydroxy-2-methylbutyryl-CoA <-> H2O + Trans-2-Methylbut-2-enoyl-CoA in the mitochondria. Enoyl-coa hydratase, 3-Hydroxy-2-methylbutyryl-CoA forming (EC 4.2.1.17), encoded by CylT004941-RA or CylT007175-RA or CylT011443-RA or CylT013042-RA or CylT019833-RA or CylT030153-RA. Reaction included by getModelFromHomology
- (S)-3-Hydroxyisobutyryl-CoA <-> 2-Methylprop-2-enoyl-CoA + H2O in the mitochondria. Enoyl-coa hydratase, 3-Hydroxyisobutyryl-CoA forming (EC 4.2.1.17), encoded by CylT004941-RA or CylT007175-RA or CylT011443-RA or CylT013042-RA or CylT019833-RA or CylT030153-RA. Reaction included by getModelFromHomology
- (S)-3-Hydroxyisobutyryl-CoA + H2O -> 3-Hydroxy-2-methylpropanoate + Coenzyme A + H+ in the mitochondria. 3-hydroxyisobutyryl-CoA hydrolase, mitochondrial (EC 3.1.2.4), encoded by CylT017341-RA. Reaction included by getModelFromHomology
- 2-Methyl-3-oxopropanoate + H+ + Nicotinamide adenine dinucleotide - reduced <-> 3-Hydroxy-2-methylpropanoate + Nicotinamide adenine dinucleotide in the mitochondria. 3-hydroxyisobutyrate dehydrogenase, mitochondrial (EC 1.1.1.31), encoded by CylT007607-RA or CylT007777-RA or CylT010871-RA or CylT013040-RA. Reaction included by getModelFromHomology
- 3-Hydroxy-2-methylpropanoate + Nicotinamide adenine dinucleotide <-> 2-Methyl-3-oxopropanoate + H+ + Nicotinamide adenine dinucleotide - reduced in the mitochondria. 3-hydroxyisobutyrate dehydrogenase, mitochondrial (EC 1.1.1.31), encoded by CylT005393-RA.
- 2-Methyl-3-oxopropanoate + Coenzyme A + Nicotinamide adenine dinucleotide -> CO2 + Nicotinamide adenine dinucleotide - reduced + Propanoyl-CoA in the mitochondria. Methylmalonate-semialdehyde dehydrogenase (EC 1.2.1.27), encoded by CylT005395-RA or CylT007646-RA or CylT010906-RA or CylT013380-RA. Reaction included by getModelFromHomology
- ATP C10H12N5O13P3 + Bicarbonate + Propanoyl-CoA -> (S)-Methylmalonyl-CoA + ADP C10H12N5O10P2 + H+ + Phosphate in the mitochondria. Propionyl-CoA carboxylase, mitochondrial (EC 6.4.1.3), encoded by CylT004463-RA or CylT007546-RA or CylT011214-RA or (CylT013801-RA and CylT008775-RA) or CylT011213-RA. Reaction included by getModelFromHomology
- (S)-3-Hydroxy-2-methylbutyryl-CoA + Nicotinamide adenine dinucleotide <-> 2-Methyl-3-acetoacetyl-CoA + H+ + Nicotinamide adenine dinucleotide - reduced in the mitochondria. (2S,3S)-3-hydroxy-2-methylbutanoyl-CoA:NAD+ oxidoreductase (EC 1.1.1.178, 1.1.1.35), encoded by CylT007607-RA or CylT007777-RA or CylT010871-RA or CylT013040-RA. Reaction included by getModelFromHomology
- 2-Methyl-3-acetoacetyl-CoA + Coenzyme A -> Acetyl-CoA + Propanoyl-CoA in the mitochondria. Acetyl-CoA C-acyltransferase (EC 2.3.1.16, 2.3.1.9), encoded by CylT004197-RA or CylT004305-RA or CylT007182-RA or CylT007773-RA or CylT011350-RA or CylT011599-RA or CylT013375-RA or CylT016811-RA. Reaction included by getModelFromHomology
- (R)-Methylmalonyl-CoA <-> Succinyl-CoA in the mitochondria. Methylmalonyl-CoA mutase (EC 5.4.99.2), encoded by CylT004153-RA or CylT004595-RA or CylT006578-RA or CylT007548-RA or CylT011212-RA or CylT013507-RA. Reaction included by getModelFromHomology
- Flavin adenine dinucleotide oxidized + 2-Methylbutanoyl-CoA -> Flavin adenine dinucleotide reduced + Trans-2-Methylbut-2-enoyl-CoA in the mitochondria. 2-methylacyl-coa dehydrogenase, trans-2-Methylbut-2-enoyl-CoA forming (EC 1.3.99.3), encoded by CylT004946-RA or CylT005381-RA or CylT007523-RA or CylT007659-RA or CylT013138-RA or CylT013192-RA.
- Flavin adenine dinucleotide oxidized + Isobutyryl-CoA -> 2-Methylprop-2-enoyl-CoA + Flavin adenine dinucleotide reduced in the mitochondria. 2-methylacyl-coa dehydrogenase, 2-Methylprop-2-enoyl-CoA forming (EC 1.3.8, 1.3.99.3), encoded by CylT004946-RA or CylT005381-RA or CylT007523-RA or CylT007659-RA or CylT013138-RA or CylT013192-RA.